Model Exported from COBRA Toolbox (emilpaulitz/PCM): Water-water cycle (part 3 of 43)
Organism: an organism or community that the file does not name
1219 reactions and 68 genes.

- O2, oxygen + Reduced ferredoxin + 0.0101866 prot_G00054 + 0.0144818 prot_G00197 + 0.00779213 prot_G00226 + 0.00905254 prot_G00259 + 0.00908125 prot_G00364 + 0.0110078 prot_G00452 + 0.00900086 prot_G00552 + 0.01352 prot_G01166 + 0.0137037 prot_G01172 + 0.0110085 prot_G01453 + 0.0496691 prot_G01585 + 0.0500043 prot_G01637 + 0.00296727 prot_P56768 + 0.00359532 prot_P56769 + 0.00648722 prot_P62090 => Oxidized ferredoxin + Superoxide in the chloroplast. Mehler reaction, oxygen reduction from PSI (EC 1.97.1.12), encoded by ATIshikawa_CG10810 and ATIshikawa_CG10820 and ATIshikawa_1G17260 and ATIshikawa_1G37180 and ATIshikawa_1G38110 and ATIshikawa_1G47890 and ATIshikawa_1G51060 and ATIshikawa_2G20310 and ATIshikawa_2G45920 and ATIshikawa_4G13100 and ATIshikawa_4G20040 and ATIshikawa_5G62350 and AtCg00510 and AtCg00630 and AtCg01060.
- Oxidized ferredoxin + Photon + Reduced plastocyanin + 0.0101866 prot_G00054 + 0.0144818 prot_G00197 + 0.00779213 prot_G00226 + 0.00905254 prot_G00259 + 0.00908125 prot_G00364 + 0.0110078 prot_G00452 + 0.00900086 prot_G00552 + 0.01352 prot_G01166 + 0.0137037 prot_G01172 + 0.0110085 prot_G01453 + 0.0496691 prot_G01585 + 0.0500043 prot_G01637 + 0.00296727 prot_P56768 + 0.00359532 prot_P56769 + 0.00648722 prot_P62090 => Reduced ferredoxin + Oxidized plastocyanin in the chloroplast. photosystem I (EC 1.97.1.12), encoded by ATIshikawa_CG10810 and ATIshikawa_CG10820 and ATIshikawa_1G17260 and ATIshikawa_1G37180 and ATIshikawa_1G38110 and ATIshikawa_1G47890 and ATIshikawa_1G51060 and ATIshikawa_2G20310 and ATIshikawa_2G45920 and ATIshikawa_4G13100 and ATIshikawa_4G20040 and ATIshikawa_5G62350 and AtCg00510 and AtCg00630 and AtCg01060. KEGG R09542; MetaNetX MNXR112961.
- O2, oxygen + Reduced ferredoxin + 0.0101866 prot_G00054 + 0.0144818 prot_G00197 + 0.00779213 prot_G00226 + 0.00905254 prot_G00259 + 0.0110078 prot_G00452 + 0.00904034 prot_G00745 + 0.00885587 prot_G01035 + 0.01352 prot_G01166 + 0.0137037 prot_G01172 + 0.0110085 prot_G01453 + 0.0500043 prot_G01563 + 0.0496691 prot_G01590 + 0.00296727 prot_P56768 + 0.00359532 prot_P56769 + 0.00648722 prot_P62090 => Oxidized ferredoxin + Superoxide in the chloroplast. Mehler reaction, oxygen reduction from PSI (EC 1.97.1.12), encoded by ATIshikawa_CG10660 and ATIshikawa_CG10670 and ATIshikawa_1G17260 and ATIshikawa_1G37180 and ATIshikawa_1G38110 and ATIshikawa_1G51060 and ATIshikawa_2G45920 and ATIshikawa_3G25250 and ATIshikawa_4G13100 and ATIshikawa_4G20040 and ATIshikawa_4G36410 and ATIshikawa_5G62350 and AtCg00510 and AtCg00630 and AtCg01060.
- Oxidized ferredoxin + Photon + Reduced plastocyanin + 0.0101866 prot_G00054 + 0.0144818 prot_G00197 + 0.00779213 prot_G00226 + 0.00905254 prot_G00259 + 0.0110078 prot_G00452 + 0.00904034 prot_G00745 + 0.00885587 prot_G01035 + 0.01352 prot_G01166 + 0.0137037 prot_G01172 + 0.0110085 prot_G01453 + 0.0500043 prot_G01563 + 0.0496691 prot_G01590 + 0.00296727 prot_P56768 + 0.00359532 prot_P56769 + 0.00648722 prot_P62090 => Reduced ferredoxin + Oxidized plastocyanin in the chloroplast. photosystem I (EC 1.97.1.12), encoded by ATIshikawa_CG10660 and ATIshikawa_CG10670 and ATIshikawa_1G17260 and ATIshikawa_1G37180 and ATIshikawa_1G38110 and ATIshikawa_1G51060 and ATIshikawa_2G45920 and ATIshikawa_3G25250 and ATIshikawa_4G13100 and ATIshikawa_4G20040 and ATIshikawa_4G36410 and ATIshikawa_5G62350 and AtCg00510 and AtCg00630 and AtCg01060. KEGG R09542; MetaNetX MNXR112961.
- O2, oxygen + Reduced ferredoxin + 0.0101866 prot_G00054 + 0.0144818 prot_G00197 + 0.00779213 prot_G00226 + 0.00905254 prot_G00259 + 0.00908125 prot_G00364 + 0.0110078 prot_G00452 + 0.00900086 prot_G00552 + 0.01352 prot_G01166 + 0.0137037 prot_G01172 + 0.0110085 prot_G01453 + 0.0496691 prot_G01590 + 0.0498457 prot_G01674 + 0.00296727 prot_P56768 + 0.00359532 prot_P56769 + 0.00648722 prot_P62090 => Oxidized ferredoxin + Superoxide in the chloroplast. Mehler reaction, oxygen reduction from PSI (EC 1.97.1.12), encoded by ATIshikawa_CG10660 and ATIshikawa_CG10950 and ATIshikawa_1G17260 and ATIshikawa_1G37180 and ATIshikawa_1G38110 and ATIshikawa_1G47890 and ATIshikawa_1G51060 and ATIshikawa_2G20310 and ATIshikawa_2G45920 and ATIshikawa_4G13100 and ATIshikawa_4G20040 and ATIshikawa_5G62350 and AtCg00510 and AtCg00630 and AtCg01060.
- Oxidized ferredoxin + Photon + Reduced plastocyanin + 0.0101866 prot_G00054 + 0.0144818 prot_G00197 + 0.00779213 prot_G00226 + 0.00905254 prot_G00259 + 0.00908125 prot_G00364 + 0.0110078 prot_G00452 + 0.00900086 prot_G00552 + 0.01352 prot_G01166 + 0.0137037 prot_G01172 + 0.0110085 prot_G01453 + 0.0496691 prot_G01590 + 0.0498457 prot_G01674 + 0.00296727 prot_P56768 + 0.00359532 prot_P56769 + 0.00648722 prot_P62090 => Reduced ferredoxin + Oxidized plastocyanin in the chloroplast. photosystem I (EC 1.97.1.12), encoded by ATIshikawa_CG10660 and ATIshikawa_CG10950 and ATIshikawa_1G17260 and ATIshikawa_1G37180 and ATIshikawa_1G38110 and ATIshikawa_1G47890 and ATIshikawa_1G51060 and ATIshikawa_2G20310 and ATIshikawa_2G45920 and ATIshikawa_4G13100 and ATIshikawa_4G20040 and ATIshikawa_5G62350 and AtCg00510 and AtCg00630 and AtCg01060. KEGG R09542; MetaNetX MNXR112961.
- O2, oxygen + Reduced ferredoxin + 0.0101866 prot_G00054 + 0.0144818 prot_G00197 + 0.00779213 prot_G00226 + 0.00905254 prot_G00259 + 0.00908125 prot_G00364 + 0.0110078 prot_G00452 + 0.00900086 prot_G00552 + 0.01352 prot_G01166 + 0.0137037 prot_G01172 + 0.0110085 prot_G01453 + 0.0374993 prot_G01682 + 0.0496691 prot_G01710 + 0.00296727 prot_P56768 + 0.00359532 prot_P56769 + 0.00648722 prot_P62090 => Oxidized ferredoxin + Superoxide in the chloroplast. Mehler reaction, oxygen reduction from PSI (EC 1.97.1.12), encoded by ATIshikawa_CG10530 and ATIshikawa_CG11060 and ATIshikawa_1G17260 and ATIshikawa_1G37180 and ATIshikawa_1G38110 and ATIshikawa_1G47890 and ATIshikawa_1G51060 and ATIshikawa_2G20310 and ATIshikawa_2G45920 and ATIshikawa_4G13100 and ATIshikawa_4G20040 and ATIshikawa_5G62350 and AtCg00510 and AtCg00630 and AtCg01060.
- Oxidized ferredoxin + Photon + Reduced plastocyanin + 0.0101866 prot_G00054 + 0.0144818 prot_G00197 + 0.00779213 prot_G00226 + 0.00905254 prot_G00259 + 0.00908125 prot_G00364 + 0.0110078 prot_G00452 + 0.00900086 prot_G00552 + 0.01352 prot_G01166 + 0.0137037 prot_G01172 + 0.0110085 prot_G01453 + 0.0374993 prot_G01682 + 0.0496691 prot_G01710 + 0.00296727 prot_P56768 + 0.00359532 prot_P56769 + 0.00648722 prot_P62090 => Reduced ferredoxin + Oxidized plastocyanin in the chloroplast. photosystem I (EC 1.97.1.12), encoded by ATIshikawa_CG10530 and ATIshikawa_CG11060 and ATIshikawa_1G17260 and ATIshikawa_1G37180 and ATIshikawa_1G38110 and ATIshikawa_1G47890 and ATIshikawa_1G51060 and ATIshikawa_2G20310 and ATIshikawa_2G45920 and ATIshikawa_4G13100 and ATIshikawa_4G20040 and ATIshikawa_5G62350 and AtCg00510 and AtCg00630 and AtCg01060. KEGG R09542; MetaNetX MNXR112961.
- O2, oxygen + Reduced ferredoxin + 0.0101866 prot_G00054 + 0.0144818 prot_G00197 + 0.00779213 prot_G00226 + 0.00905254 prot_G00259 + 0.00908125 prot_G00364 + 0.0110078 prot_G00452 + 0.00900086 prot_G00552 + 0.01352 prot_G01166 + 0.0137037 prot_G01172 + 0.0110085 prot_G01453 + 0.0425739 prot_G01584 + 0.0374993 prot_G01682 + 0.00296727 prot_P56768 + 0.00359532 prot_P56769 + 0.00648722 prot_P62090 => Oxidized ferredoxin + Superoxide in the chloroplast. Mehler reaction, oxygen reduction from PSI (EC 1.97.1.12), encoded by ATIshikawa_CG10460 and ATIshikawa_CG11060 and ATIshikawa_1G17260 and ATIshikawa_1G37180 and ATIshikawa_1G38110 and ATIshikawa_1G47890 and ATIshikawa_1G51060 and ATIshikawa_2G20310 and ATIshikawa_2G45920 and ATIshikawa_4G13100 and ATIshikawa_4G20040 and ATIshikawa_5G62350 and AtCg00510 and AtCg00630 and AtCg01060.
- Oxidized ferredoxin + Photon + Reduced plastocyanin + 0.0101866 prot_G00054 + 0.0144818 prot_G00197 + 0.00779213 prot_G00226 + 0.00905254 prot_G00259 + 0.00908125 prot_G00364 + 0.0110078 prot_G00452 + 0.00900086 prot_G00552 + 0.01352 prot_G01166 + 0.0137037 prot_G01172 + 0.0110085 prot_G01453 + 0.0425739 prot_G01584 + 0.0374993 prot_G01682 + 0.00296727 prot_P56768 + 0.00359532 prot_P56769 + 0.00648722 prot_P62090 => Reduced ferredoxin + Oxidized plastocyanin in the chloroplast. photosystem I (EC 1.97.1.12), encoded by ATIshikawa_CG10460 and ATIshikawa_CG11060 and ATIshikawa_1G17260 and ATIshikawa_1G37180 and ATIshikawa_1G38110 and ATIshikawa_1G47890 and ATIshikawa_1G51060 and ATIshikawa_2G20310 and ATIshikawa_2G45920 and ATIshikawa_4G13100 and ATIshikawa_4G20040 and ATIshikawa_5G62350 and AtCg00510 and AtCg00630 and AtCg01060. KEGG R09542; MetaNetX MNXR112961.
- O2, oxygen + Reduced ferredoxin + 0.0101866 prot_G00054 + 0.0144818 prot_G00197 + 0.00779213 prot_G00226 + 0.00905254 prot_G00259 + 0.00908125 prot_G00364 + 0.0110078 prot_G00452 + 0.00900086 prot_G00552 + 0.01352 prot_G01166 + 0.0137037 prot_G01172 + 0.0110085 prot_G01453 + 0.0500043 prot_G01563 + 0.0496691 prot_G01585 + 0.00296727 prot_P56768 + 0.00359532 prot_P56769 + 0.00648722 prot_P62090 => Oxidized ferredoxin + Superoxide in the chloroplast. Mehler reaction, oxygen reduction from PSI (EC 1.97.1.12), encoded by ATIshikawa_CG10670 and ATIshikawa_CG10810 and ATIshikawa_1G17260 and ATIshikawa_1G37180 and ATIshikawa_1G38110 and ATIshikawa_1G47890 and ATIshikawa_1G51060 and ATIshikawa_2G20310 and ATIshikawa_2G45920 and ATIshikawa_4G13100 and ATIshikawa_4G20040 and ATIshikawa_5G62350 and AtCg00510 and AtCg00630 and AtCg01060.
- Oxidized ferredoxin + Photon + Reduced plastocyanin + 0.0101866 prot_G00054 + 0.0144818 prot_G00197 + 0.00779213 prot_G00226 + 0.00905254 prot_G00259 + 0.00908125 prot_G00364 + 0.0110078 prot_G00452 + 0.00900086 prot_G00552 + 0.01352 prot_G01166 + 0.0137037 prot_G01172 + 0.0110085 prot_G01453 + 0.0500043 prot_G01563 + 0.0496691 prot_G01585 + 0.00296727 prot_P56768 + 0.00359532 prot_P56769 + 0.00648722 prot_P62090 => Reduced ferredoxin + Oxidized plastocyanin in the chloroplast. photosystem I (EC 1.97.1.12), encoded by ATIshikawa_CG10670 and ATIshikawa_CG10810 and ATIshikawa_1G17260 and ATIshikawa_1G37180 and ATIshikawa_1G38110 and ATIshikawa_1G47890 and ATIshikawa_1G51060 and ATIshikawa_2G20310 and ATIshikawa_2G45920 and ATIshikawa_4G13100 and ATIshikawa_4G20040 and ATIshikawa_5G62350 and AtCg00510 and AtCg00630 and AtCg01060. KEGG R09542; MetaNetX MNXR112961.
- O2, oxygen + Reduced ferredoxin + 0.0101866 prot_G00054 + 0.0144818 prot_G00197 + 0.00779213 prot_G00226 + 0.00905254 prot_G00259 + 0.00908125 prot_G00364 + 0.0110078 prot_G00452 + 0.00900086 prot_G00552 + 0.01352 prot_G01166 + 0.0137037 prot_G01172 + 0.0110085 prot_G01453 + 0.0496691 prot_G01590 + 0.0500043 prot_G01637 + 0.00296727 prot_P56768 + 0.00359532 prot_P56769 + 0.00648722 prot_P62090 => Oxidized ferredoxin + Superoxide in the chloroplast. Mehler reaction, oxygen reduction from PSI (EC 1.97.1.12), encoded by ATIshikawa_CG10660 and ATIshikawa_CG10820 and ATIshikawa_1G17260 and ATIshikawa_1G37180 and ATIshikawa_1G38110 and ATIshikawa_1G47890 and ATIshikawa_1G51060 and ATIshikawa_2G20310 and ATIshikawa_2G45920 and ATIshikawa_4G13100 and ATIshikawa_4G20040 and ATIshikawa_5G62350 and AtCg00510 and AtCg00630 and AtCg01060.
- Oxidized ferredoxin + Photon + Reduced plastocyanin + 0.0101866 prot_G00054 + 0.0144818 prot_G00197 + 0.00779213 prot_G00226 + 0.00905254 prot_G00259 + 0.00908125 prot_G00364 + 0.0110078 prot_G00452 + 0.00900086 prot_G00552 + 0.01352 prot_G01166 + 0.0137037 prot_G01172 + 0.0110085 prot_G01453 + 0.0496691 prot_G01590 + 0.0500043 prot_G01637 + 0.00296727 prot_P56768 + 0.00359532 prot_P56769 + 0.00648722 prot_P62090 => Reduced ferredoxin + Oxidized plastocyanin in the chloroplast. photosystem I (EC 1.97.1.12), encoded by ATIshikawa_CG10660 and ATIshikawa_CG10820 and ATIshikawa_1G17260 and ATIshikawa_1G37180 and ATIshikawa_1G38110 and ATIshikawa_1G47890 and ATIshikawa_1G51060 and ATIshikawa_2G20310 and ATIshikawa_2G45920 and ATIshikawa_4G13100 and ATIshikawa_4G20040 and ATIshikawa_5G62350 and AtCg00510 and AtCg00630 and AtCg01060. KEGG R09542; MetaNetX MNXR112961.
- O2, oxygen + Reduced ferredoxin + 0.0101866 prot_G00054 + 0.0144818 prot_G00197 + 0.00779213 prot_G00226 + 0.00905254 prot_G00259 + 0.00908125 prot_G00364 + 0.0110078 prot_G00452 + 0.00900086 prot_G00552 + 0.01352 prot_G01166 + 0.0137037 prot_G01172 + 0.0110085 prot_G01453 + 0.0498457 prot_G01674 + 0.0496691 prot_G01710 + 0.00296727 prot_P56768 + 0.00359532 prot_P56769 + 0.00648722 prot_P62090 => Oxidized ferredoxin + Superoxide in the chloroplast. Mehler reaction, oxygen reduction from PSI (EC 1.97.1.12), encoded by ATIshikawa_CG10530 and ATIshikawa_CG10950 and ATIshikawa_1G17260 and ATIshikawa_1G37180 and ATIshikawa_1G38110 and ATIshikawa_1G47890 and ATIshikawa_1G51060 and ATIshikawa_2G20310 and ATIshikawa_2G45920 and ATIshikawa_4G13100 and ATIshikawa_4G20040 and ATIshikawa_5G62350 and AtCg00510 and AtCg00630 and AtCg01060.
- Oxidized ferredoxin + Photon + Reduced plastocyanin + 0.0101866 prot_G00054 + 0.0144818 prot_G00197 + 0.00779213 prot_G00226 + 0.00905254 prot_G00259 + 0.00908125 prot_G00364 + 0.0110078 prot_G00452 + 0.00900086 prot_G00552 + 0.01352 prot_G01166 + 0.0137037 prot_G01172 + 0.0110085 prot_G01453 + 0.0498457 prot_G01674 + 0.0496691 prot_G01710 + 0.00296727 prot_P56768 + 0.00359532 prot_P56769 + 0.00648722 prot_P62090 => Reduced ferredoxin + Oxidized plastocyanin in the chloroplast. photosystem I (EC 1.97.1.12), encoded by ATIshikawa_CG10530 and ATIshikawa_CG10950 and ATIshikawa_1G17260 and ATIshikawa_1G37180 and ATIshikawa_1G38110 and ATIshikawa_1G47890 and ATIshikawa_1G51060 and ATIshikawa_2G20310 and ATIshikawa_2G45920 and ATIshikawa_4G13100 and ATIshikawa_4G20040 and ATIshikawa_5G62350 and AtCg00510 and AtCg00630 and AtCg01060. KEGG R09542; MetaNetX MNXR112961.
- O2, oxygen + Reduced ferredoxin + 0.0101866 prot_G00054 + 0.0144818 prot_G00197 + 0.00779213 prot_G00226 + 0.00905254 prot_G00259 + 0.00908125 prot_G00364 + 0.0110078 prot_G00452 + 0.00900086 prot_G00552 + 0.01352 prot_G01166 + 0.0137037 prot_G01172 + 0.0110085 prot_G01453 + 0.0425739 prot_G01584 + 0.0498457 prot_G01674 + 0.00296727 prot_P56768 + 0.00359532 prot_P56769 + 0.00648722 prot_P62090 => Oxidized ferredoxin + Superoxide in the chloroplast. Mehler reaction, oxygen reduction from PSI (EC 1.97.1.12), encoded by ATIshikawa_CG10460 and ATIshikawa_CG10950 and ATIshikawa_1G17260 and ATIshikawa_1G37180 and ATIshikawa_1G38110 and ATIshikawa_1G47890 and ATIshikawa_1G51060 and ATIshikawa_2G20310 and ATIshikawa_2G45920 and ATIshikawa_4G13100 and ATIshikawa_4G20040 and ATIshikawa_5G62350 and AtCg00510 and AtCg00630 and AtCg01060.
- Oxidized ferredoxin + Photon + Reduced plastocyanin + 0.0101866 prot_G00054 + 0.0144818 prot_G00197 + 0.00779213 prot_G00226 + 0.00905254 prot_G00259 + 0.00908125 prot_G00364 + 0.0110078 prot_G00452 + 0.00900086 prot_G00552 + 0.01352 prot_G01166 + 0.0137037 prot_G01172 + 0.0110085 prot_G01453 + 0.0425739 prot_G01584 + 0.0498457 prot_G01674 + 0.00296727 prot_P56768 + 0.00359532 prot_P56769 + 0.00648722 prot_P62090 => Reduced ferredoxin + Oxidized plastocyanin in the chloroplast. photosystem I (EC 1.97.1.12), encoded by ATIshikawa_CG10460 and ATIshikawa_CG10950 and ATIshikawa_1G17260 and ATIshikawa_1G37180 and ATIshikawa_1G38110 and ATIshikawa_1G47890 and ATIshikawa_1G51060 and ATIshikawa_2G20310 and ATIshikawa_2G45920 and ATIshikawa_4G13100 and ATIshikawa_4G20040 and ATIshikawa_5G62350 and AtCg00510 and AtCg00630 and AtCg01060. KEGG R09542; MetaNetX MNXR112961.
- O2, oxygen + Reduced ferredoxin + 0.0101866 prot_G00054 + 0.0144818 prot_G00197 + 0.00779213 prot_G00226 + 0.00905254 prot_G00259 + 0.00908125 prot_G00364 + 0.0110078 prot_G00452 + 0.00900086 prot_G00552 + 0.01352 prot_G01166 + 0.0137037 prot_G01172 + 0.0110085 prot_G01453 + 0.0965432 prot_G01565 + 0.0374993 prot_G01682 + 0.00296727 prot_P56768 + 0.00359532 prot_P56769 + 0.00648722 prot_P62090 => Oxidized ferredoxin + Superoxide in the chloroplast. Mehler reaction, oxygen reduction from PSI (EC 1.97.1.12), encoded by ATIshikawa_CG10320 and ATIshikawa_CG11060 and ATIshikawa_1G17260 and ATIshikawa_1G37180 and ATIshikawa_1G38110 and ATIshikawa_1G47890 and ATIshikawa_1G51060 and ATIshikawa_2G20310 and ATIshikawa_2G45920 and ATIshikawa_4G13100 and ATIshikawa_4G20040 and ATIshikawa_5G62350 and AtCg00510 and AtCg00630 and AtCg01060.
- Oxidized ferredoxin + Photon + Reduced plastocyanin + 0.0101866 prot_G00054 + 0.0144818 prot_G00197 + 0.00779213 prot_G00226 + 0.00905254 prot_G00259 + 0.00908125 prot_G00364 + 0.0110078 prot_G00452 + 0.00900086 prot_G00552 + 0.01352 prot_G01166 + 0.0137037 prot_G01172 + 0.0110085 prot_G01453 + 0.0965432 prot_G01565 + 0.0374993 prot_G01682 + 0.00296727 prot_P56768 + 0.00359532 prot_P56769 + 0.00648722 prot_P62090 => Reduced ferredoxin + Oxidized plastocyanin in the chloroplast. photosystem I (EC 1.97.1.12), encoded by ATIshikawa_CG10320 and ATIshikawa_CG11060 and ATIshikawa_1G17260 and ATIshikawa_1G37180 and ATIshikawa_1G38110 and ATIshikawa_1G47890 and ATIshikawa_1G51060 and ATIshikawa_2G20310 and ATIshikawa_2G45920 and ATIshikawa_4G13100 and ATIshikawa_4G20040 and ATIshikawa_5G62350 and AtCg00510 and AtCg00630 and AtCg01060. KEGG R09542; MetaNetX MNXR112961.
- O2, oxygen + Reduced ferredoxin + 0.0101866 prot_G00054 + 0.0144818 prot_G00197 + 0.00779213 prot_G00226 + 0.00905254 prot_G00259 + 0.00908125 prot_G00364 + 0.0110078 prot_G00452 + 0.00900086 prot_G00552 + 0.01352 prot_G01166 + 0.0137037 prot_G01172 + 0.0110085 prot_G01453 + 0.0496691 prot_G01585 + 0.0500043 prot_G01712 + 0.00296727 prot_P56768 + 0.00359532 prot_P56769 + 0.00648722 prot_P62090 => Oxidized ferredoxin + Superoxide in the chloroplast. Mehler reaction, oxygen reduction from PSI (EC 1.97.1.12), encoded by ATIshikawa_CG10540 and ATIshikawa_CG10810 and ATIshikawa_1G17260 and ATIshikawa_1G37180 and ATIshikawa_1G38110 and ATIshikawa_1G47890 and ATIshikawa_1G51060 and ATIshikawa_2G20310 and ATIshikawa_2G45920 and ATIshikawa_4G13100 and ATIshikawa_4G20040 and ATIshikawa_5G62350 and AtCg00510 and AtCg00630 and AtCg01060.
- Oxidized ferredoxin + Photon + Reduced plastocyanin + 0.0101866 prot_G00054 + 0.0144818 prot_G00197 + 0.00779213 prot_G00226 + 0.00905254 prot_G00259 + 0.00908125 prot_G00364 + 0.0110078 prot_G00452 + 0.00900086 prot_G00552 + 0.01352 prot_G01166 + 0.0137037 prot_G01172 + 0.0110085 prot_G01453 + 0.0496691 prot_G01585 + 0.0500043 prot_G01712 + 0.00296727 prot_P56768 + 0.00359532 prot_P56769 + 0.00648722 prot_P62090 => Reduced ferredoxin + Oxidized plastocyanin in the chloroplast. photosystem I (EC 1.97.1.12), encoded by ATIshikawa_CG10540 and ATIshikawa_CG10810 and ATIshikawa_1G17260 and ATIshikawa_1G37180 and ATIshikawa_1G38110 and ATIshikawa_1G47890 and ATIshikawa_1G51060 and ATIshikawa_2G20310 and ATIshikawa_2G45920 and ATIshikawa_4G13100 and ATIshikawa_4G20040 and ATIshikawa_5G62350 and AtCg00510 and AtCg00630 and AtCg01060. KEGG R09542; MetaNetX MNXR112961.
- O2, oxygen + Reduced ferredoxin + 0.0101866 prot_G00054 + 0.0144818 prot_G00197 + 0.00779213 prot_G00226 + 0.00905254 prot_G00259 + 0.00908125 prot_G00364 + 0.0110078 prot_G00452 + 0.00900086 prot_G00552 + 0.01352 prot_G01166 + 0.0137037 prot_G01172 + 0.0110085 prot_G01453 + 0.0500043 prot_G01637 + 0.0496691 prot_G01710 + 0.00296727 prot_P56768 + 0.00359532 prot_P56769 + 0.00648722 prot_P62090 => Oxidized ferredoxin + Superoxide in the chloroplast. Mehler reaction, oxygen reduction from PSI (EC 1.97.1.12), encoded by ATIshikawa_CG10530 and ATIshikawa_CG10820 and ATIshikawa_1G17260 and ATIshikawa_1G37180 and ATIshikawa_1G38110 and ATIshikawa_1G47890 and ATIshikawa_1G51060 and ATIshikawa_2G20310 and ATIshikawa_2G45920 and ATIshikawa_4G13100 and ATIshikawa_4G20040 and ATIshikawa_5G62350 and AtCg00510 and AtCg00630 and AtCg01060.
- Oxidized ferredoxin + Photon + Reduced plastocyanin + 0.0101866 prot_G00054 + 0.0144818 prot_G00197 + 0.00779213 prot_G00226 + 0.00905254 prot_G00259 + 0.00908125 prot_G00364 + 0.0110078 prot_G00452 + 0.00900086 prot_G00552 + 0.01352 prot_G01166 + 0.0137037 prot_G01172 + 0.0110085 prot_G01453 + 0.0500043 prot_G01637 + 0.0496691 prot_G01710 + 0.00296727 prot_P56768 + 0.00359532 prot_P56769 + 0.00648722 prot_P62090 => Reduced ferredoxin + Oxidized plastocyanin in the chloroplast. photosystem I (EC 1.97.1.12), encoded by ATIshikawa_CG10530 and ATIshikawa_CG10820 and ATIshikawa_1G17260 and ATIshikawa_1G37180 and ATIshikawa_1G38110 and ATIshikawa_1G47890 and ATIshikawa_1G51060 and ATIshikawa_2G20310 and ATIshikawa_2G45920 and ATIshikawa_4G13100 and ATIshikawa_4G20040 and ATIshikawa_5G62350 and AtCg00510 and AtCg00630 and AtCg01060. KEGG R09542; MetaNetX MNXR112961.
- O2, oxygen + Reduced ferredoxin + 0.0101866 prot_G00054 + 0.0144818 prot_G00197 + 0.00779213 prot_G00226 + 0.00905254 prot_G00259 + 0.0110078 prot_G00452 + 0.00904034 prot_G00745 + 0.00885587 prot_G01035 + 0.01352 prot_G01166 + 0.0137037 prot_G01172 + 0.0110085 prot_G01453 + 0.0500043 prot_G01560 + 0.0496691 prot_G01585 + 0.00296727 prot_P56768 + 0.00359532 prot_P56769 + 0.00648722 prot_P62090 => Oxidized ferredoxin + Superoxide in the chloroplast. Mehler reaction, oxygen reduction from PSI (EC 1.97.1.12), encoded by ATIshikawa_CG10470 and ATIshikawa_CG10810 and ATIshikawa_1G17260 and ATIshikawa_1G37180 and ATIshikawa_1G38110 and ATIshikawa_1G51060 and ATIshikawa_2G45920 and ATIshikawa_3G25250 and ATIshikawa_4G13100 and ATIshikawa_4G20040 and ATIshikawa_4G36410 and ATIshikawa_5G62350 and AtCg00510 and AtCg00630 and AtCg01060.
- Oxidized ferredoxin + Photon + Reduced plastocyanin + 0.0101866 prot_G00054 + 0.0144818 prot_G00197 + 0.00779213 prot_G00226 + 0.00905254 prot_G00259 + 0.0110078 prot_G00452 + 0.00904034 prot_G00745 + 0.00885587 prot_G01035 + 0.01352 prot_G01166 + 0.0137037 prot_G01172 + 0.0110085 prot_G01453 + 0.0500043 prot_G01560 + 0.0496691 prot_G01585 + 0.00296727 prot_P56768 + 0.00359532 prot_P56769 + 0.00648722 prot_P62090 => Reduced ferredoxin + Oxidized plastocyanin in the chloroplast. photosystem I (EC 1.97.1.12), encoded by ATIshikawa_CG10470 and ATIshikawa_CG10810 and ATIshikawa_1G17260 and ATIshikawa_1G37180 and ATIshikawa_1G38110 and ATIshikawa_1G51060 and ATIshikawa_2G45920 and ATIshikawa_3G25250 and ATIshikawa_4G13100 and ATIshikawa_4G20040 and ATIshikawa_4G36410 and ATIshikawa_5G62350 and AtCg00510 and AtCg00630 and AtCg01060. KEGG R09542; MetaNetX MNXR112961.
- O2, oxygen + Reduced ferredoxin + 0.0101866 prot_G00054 + 0.0144818 prot_G00197 + 0.00779213 prot_G00226 + 0.00905254 prot_G00259 + 0.00908125 prot_G00364 + 0.0110078 prot_G00452 + 0.00900086 prot_G00552 + 0.01352 prot_G01166 + 0.0137037 prot_G01172 + 0.0110085 prot_G01453 + 0.0500043 prot_G01563 + 0.0496691 prot_G01590 + 0.00296727 prot_P56768 + 0.00359532 prot_P56769 + 0.00648722 prot_P62090 => Oxidized ferredoxin + Superoxide in the chloroplast. Mehler reaction, oxygen reduction from PSI (EC 1.97.1.12), encoded by ATIshikawa_CG10660 and ATIshikawa_CG10670 and ATIshikawa_1G17260 and ATIshikawa_1G37180 and ATIshikawa_1G38110 and ATIshikawa_1G47890 and ATIshikawa_1G51060 and ATIshikawa_2G20310 and ATIshikawa_2G45920 and ATIshikawa_4G13100 and ATIshikawa_4G20040 and ATIshikawa_5G62350 and AtCg00510 and AtCg00630 and AtCg01060.
- Oxidized ferredoxin + Photon + Reduced plastocyanin + 0.0101866 prot_G00054 + 0.0144818 prot_G00197 + 0.00779213 prot_G00226 + 0.00905254 prot_G00259 + 0.00908125 prot_G00364 + 0.0110078 prot_G00452 + 0.00900086 prot_G00552 + 0.01352 prot_G01166 + 0.0137037 prot_G01172 + 0.0110085 prot_G01453 + 0.0500043 prot_G01563 + 0.0496691 prot_G01590 + 0.00296727 prot_P56768 + 0.00359532 prot_P56769 + 0.00648722 prot_P62090 => Reduced ferredoxin + Oxidized plastocyanin in the chloroplast. photosystem I (EC 1.97.1.12), encoded by ATIshikawa_CG10660 and ATIshikawa_CG10670 and ATIshikawa_1G17260 and ATIshikawa_1G37180 and ATIshikawa_1G38110 and ATIshikawa_1G47890 and ATIshikawa_1G51060 and ATIshikawa_2G20310 and ATIshikawa_2G45920 and ATIshikawa_4G13100 and ATIshikawa_4G20040 and ATIshikawa_5G62350 and AtCg00510 and AtCg00630 and AtCg01060. KEGG R09542; MetaNetX MNXR112961.
- O2, oxygen + Reduced ferredoxin + 0.0101866 prot_G00054 + 0.0144818 prot_G00197 + 0.00779213 prot_G00226 + 0.00905254 prot_G00259 + 0.00908125 prot_G00364 + 0.0110078 prot_G00452 + 0.00900086 prot_G00552 + 0.01352 prot_G01166 + 0.0137037 prot_G01172 + 0.0110085 prot_G01453 + 0.0500043 prot_G01560 + 0.0496691 prot_G01585 + 0.00296727 prot_P56768 + 0.00359532 prot_P56769 + 0.00648722 prot_P62090 => Oxidized ferredoxin + Superoxide in the chloroplast. Mehler reaction, oxygen reduction from PSI (EC 1.97.1.12), encoded by ATIshikawa_CG10470 and ATIshikawa_CG10810 and ATIshikawa_1G17260 and ATIshikawa_1G37180 and ATIshikawa_1G38110 and ATIshikawa_1G47890 and ATIshikawa_1G51060 and ATIshikawa_2G20310 and ATIshikawa_2G45920 and ATIshikawa_4G13100 and ATIshikawa_4G20040 and ATIshikawa_5G62350 and AtCg00510 and AtCg00630 and AtCg01060.
- Oxidized ferredoxin + Photon + Reduced plastocyanin + 0.0101866 prot_G00054 + 0.0144818 prot_G00197 + 0.00779213 prot_G00226 + 0.00905254 prot_G00259 + 0.00908125 prot_G00364 + 0.0110078 prot_G00452 + 0.00900086 prot_G00552 + 0.01352 prot_G01166 + 0.0137037 prot_G01172 + 0.0110085 prot_G01453 + 0.0500043 prot_G01560 + 0.0496691 prot_G01585 + 0.00296727 prot_P56768 + 0.00359532 prot_P56769 + 0.00648722 prot_P62090 => Reduced ferredoxin + Oxidized plastocyanin in the chloroplast. photosystem I (EC 1.97.1.12), encoded by ATIshikawa_CG10470 and ATIshikawa_CG10810 and ATIshikawa_1G17260 and ATIshikawa_1G37180 and ATIshikawa_1G38110 and ATIshikawa_1G47890 and ATIshikawa_1G51060 and ATIshikawa_2G20310 and ATIshikawa_2G45920 and ATIshikawa_4G13100 and ATIshikawa_4G20040 and ATIshikawa_5G62350 and AtCg00510 and AtCg00630 and AtCg01060. KEGG R09542; MetaNetX MNXR112961.
- O2, oxygen + Reduced ferredoxin + 0.0101866 prot_G00054 + 0.0144818 prot_G00197 + 0.00779213 prot_G00226 + 0.00905254 prot_G00259 + 0.00908125 prot_G00364 + 0.0110078 prot_G00452 + 0.00900086 prot_G00552 + 0.01352 prot_G01166 + 0.0137037 prot_G01172 + 0.0110085 prot_G01453 + 0.0425739 prot_G01584 + 0.0500043 prot_G01637 + 0.00296727 prot_P56768 + 0.00359532 prot_P56769 + 0.00648722 prot_P62090 => Oxidized ferredoxin + Superoxide in the chloroplast. Mehler reaction, oxygen reduction from PSI (EC 1.97.1.12), encoded by ATIshikawa_CG10460 and ATIshikawa_CG10820 and ATIshikawa_1G17260 and ATIshikawa_1G37180 and ATIshikawa_1G38110 and ATIshikawa_1G47890 and ATIshikawa_1G51060 and ATIshikawa_2G20310 and ATIshikawa_2G45920 and ATIshikawa_4G13100 and ATIshikawa_4G20040 and ATIshikawa_5G62350 and AtCg00510 and AtCg00630 and AtCg01060.
- Oxidized ferredoxin + Photon + Reduced plastocyanin + 0.0101866 prot_G00054 + 0.0144818 prot_G00197 + 0.00779213 prot_G00226 + 0.00905254 prot_G00259 + 0.00908125 prot_G00364 + 0.0110078 prot_G00452 + 0.00900086 prot_G00552 + 0.01352 prot_G01166 + 0.0137037 prot_G01172 + 0.0110085 prot_G01453 + 0.0425739 prot_G01584 + 0.0500043 prot_G01637 + 0.00296727 prot_P56768 + 0.00359532 prot_P56769 + 0.00648722 prot_P62090 => Reduced ferredoxin + Oxidized plastocyanin in the chloroplast. photosystem I (EC 1.97.1.12), encoded by ATIshikawa_CG10460 and ATIshikawa_CG10820 and ATIshikawa_1G17260 and ATIshikawa_1G37180 and ATIshikawa_1G38110 and ATIshikawa_1G47890 and ATIshikawa_1G51060 and ATIshikawa_2G20310 and ATIshikawa_2G45920 and ATIshikawa_4G13100 and ATIshikawa_4G20040 and ATIshikawa_5G62350 and AtCg00510 and AtCg00630 and AtCg01060. KEGG R09542; MetaNetX MNXR112961.
- O2, oxygen + Reduced ferredoxin + 0.0101866 prot_G00054 + 0.0144818 prot_G00197 + 0.00779213 prot_G00226 + 0.00905254 prot_G00259 + 0.00908125 prot_G00364 + 0.0110078 prot_G00452 + 0.00900086 prot_G00552 + 0.01352 prot_G01166 + 0.0137037 prot_G01172 + 0.0110085 prot_G01453 + 0.0965432 prot_G01565 + 0.0498457 prot_G01674 + 0.00296727 prot_P56768 + 0.00359532 prot_P56769 + 0.00648722 prot_P62090 => Oxidized ferredoxin + Superoxide in the chloroplast. Mehler reaction, oxygen reduction from PSI (EC 1.97.1.12), encoded by ATIshikawa_CG10320 and ATIshikawa_CG10950 and ATIshikawa_1G17260 and ATIshikawa_1G37180 and ATIshikawa_1G38110 and ATIshikawa_1G47890 and ATIshikawa_1G51060 and ATIshikawa_2G20310 and ATIshikawa_2G45920 and ATIshikawa_4G13100 and ATIshikawa_4G20040 and ATIshikawa_5G62350 and AtCg00510 and AtCg00630 and AtCg01060.
- Oxidized ferredoxin + Photon + Reduced plastocyanin + 0.0101866 prot_G00054 + 0.0144818 prot_G00197 + 0.00779213 prot_G00226 + 0.00905254 prot_G00259 + 0.00908125 prot_G00364 + 0.0110078 prot_G00452 + 0.00900086 prot_G00552 + 0.01352 prot_G01166 + 0.0137037 prot_G01172 + 0.0110085 prot_G01453 + 0.0965432 prot_G01565 + 0.0498457 prot_G01674 + 0.00296727 prot_P56768 + 0.00359532 prot_P56769 + 0.00648722 prot_P62090 => Reduced ferredoxin + Oxidized plastocyanin in the chloroplast. photosystem I (EC 1.97.1.12), encoded by ATIshikawa_CG10320 and ATIshikawa_CG10950 and ATIshikawa_1G17260 and ATIshikawa_1G37180 and ATIshikawa_1G38110 and ATIshikawa_1G47890 and ATIshikawa_1G51060 and ATIshikawa_2G20310 and ATIshikawa_2G45920 and ATIshikawa_4G13100 and ATIshikawa_4G20040 and ATIshikawa_5G62350 and AtCg00510 and AtCg00630 and AtCg01060. KEGG R09542; MetaNetX MNXR112961.
- O2, oxygen + Reduced ferredoxin + 0.0101866 prot_G00054 + 0.0144818 prot_G00197 + 0.00779213 prot_G00226 + 0.00905254 prot_G00259 + 0.00908125 prot_G00364 + 0.0110078 prot_G00452 + 0.00900086 prot_G00552 + 0.01352 prot_G01166 + 0.0137037 prot_G01172 + 0.0110085 prot_G01453 + 0.0496691 prot_G01590 + 0.0500043 prot_G01712 + 0.00296727 prot_P56768 + 0.00359532 prot_P56769 + 0.00648722 prot_P62090 => Oxidized ferredoxin + Superoxide in the chloroplast. Mehler reaction, oxygen reduction from PSI (EC 1.97.1.12), encoded by ATIshikawa_CG10540 and ATIshikawa_CG10660 and ATIshikawa_1G17260 and ATIshikawa_1G37180 and ATIshikawa_1G38110 and ATIshikawa_1G47890 and ATIshikawa_1G51060 and ATIshikawa_2G20310 and ATIshikawa_2G45920 and ATIshikawa_4G13100 and ATIshikawa_4G20040 and ATIshikawa_5G62350 and AtCg00510 and AtCg00630 and AtCg01060.
- Oxidized ferredoxin + Photon + Reduced plastocyanin + 0.0101866 prot_G00054 + 0.0144818 prot_G00197 + 0.00779213 prot_G00226 + 0.00905254 prot_G00259 + 0.00908125 prot_G00364 + 0.0110078 prot_G00452 + 0.00900086 prot_G00552 + 0.01352 prot_G01166 + 0.0137037 prot_G01172 + 0.0110085 prot_G01453 + 0.0496691 prot_G01590 + 0.0500043 prot_G01712 + 0.00296727 prot_P56768 + 0.00359532 prot_P56769 + 0.00648722 prot_P62090 => Reduced ferredoxin + Oxidized plastocyanin in the chloroplast. photosystem I (EC 1.97.1.12), encoded by ATIshikawa_CG10540 and ATIshikawa_CG10660 and ATIshikawa_1G17260 and ATIshikawa_1G37180 and ATIshikawa_1G38110 and ATIshikawa_1G47890 and ATIshikawa_1G51060 and ATIshikawa_2G20310 and ATIshikawa_2G45920 and ATIshikawa_4G13100 and ATIshikawa_4G20040 and ATIshikawa_5G62350 and AtCg00510 and AtCg00630 and AtCg01060. KEGG R09542; MetaNetX MNXR112961.
- O2, oxygen + Reduced ferredoxin + 0.0101866 prot_G00054 + 0.0144818 prot_G00197 + 0.00779213 prot_G00226 + 0.00905254 prot_G00259 + 0.00908125 prot_G00364 + 0.0110078 prot_G00452 + 0.00900086 prot_G00552 + 0.01352 prot_G01166 + 0.0137037 prot_G01172 + 0.0110085 prot_G01453 + 0.0500043 prot_G01563 + 0.0496691 prot_G01710 + 0.00296727 prot_P56768 + 0.00359532 prot_P56769 + 0.00648722 prot_P62090 => Oxidized ferredoxin + Superoxide in the chloroplast. Mehler reaction, oxygen reduction from PSI (EC 1.97.1.12), encoded by ATIshikawa_CG10530 and ATIshikawa_CG10670 and ATIshikawa_1G17260 and ATIshikawa_1G37180 and ATIshikawa_1G38110 and ATIshikawa_1G47890 and ATIshikawa_1G51060 and ATIshikawa_2G20310 and ATIshikawa_2G45920 and ATIshikawa_4G13100 and ATIshikawa_4G20040 and ATIshikawa_5G62350 and AtCg00510 and AtCg00630 and AtCg01060.
- Oxidized ferredoxin + Photon + Reduced plastocyanin + 0.0101866 prot_G00054 + 0.0144818 prot_G00197 + 0.00779213 prot_G00226 + 0.00905254 prot_G00259 + 0.00908125 prot_G00364 + 0.0110078 prot_G00452 + 0.00900086 prot_G00552 + 0.01352 prot_G01166 + 0.0137037 prot_G01172 + 0.0110085 prot_G01453 + 0.0500043 prot_G01563 + 0.0496691 prot_G01710 + 0.00296727 prot_P56768 + 0.00359532 prot_P56769 + 0.00648722 prot_P62090 => Reduced ferredoxin + Oxidized plastocyanin in the chloroplast. photosystem I (EC 1.97.1.12), encoded by ATIshikawa_CG10530 and ATIshikawa_CG10670 and ATIshikawa_1G17260 and ATIshikawa_1G37180 and ATIshikawa_1G38110 and ATIshikawa_1G47890 and ATIshikawa_1G51060 and ATIshikawa_2G20310 and ATIshikawa_2G45920 and ATIshikawa_4G13100 and ATIshikawa_4G20040 and ATIshikawa_5G62350 and AtCg00510 and AtCg00630 and AtCg01060. KEGG R09542; MetaNetX MNXR112961.
- O2, oxygen + Reduced ferredoxin + 0.0101866 prot_G00054 + 0.0144818 prot_G00197 + 0.00779213 prot_G00226 + 0.00905254 prot_G00259 + 0.00908125 prot_G00364 + 0.0110078 prot_G00452 + 0.00900086 prot_G00552 + 0.01352 prot_G01166 + 0.0137037 prot_G01172 + 0.0110085 prot_G01453 + 0.0965432 prot_G01565 + 0.0500043 prot_G01637 + 0.00296727 prot_P56768 + 0.00359532 prot_P56769 + 0.00648722 prot_P62090 => Oxidized ferredoxin + Superoxide in the chloroplast. Mehler reaction, oxygen reduction from PSI (EC 1.97.1.12), encoded by ATIshikawa_CG10320 and ATIshikawa_CG10820 and ATIshikawa_1G17260 and ATIshikawa_1G37180 and ATIshikawa_1G38110 and ATIshikawa_1G47890 and ATIshikawa_1G51060 and ATIshikawa_2G20310 and ATIshikawa_2G45920 and ATIshikawa_4G13100 and ATIshikawa_4G20040 and ATIshikawa_5G62350 and AtCg00510 and AtCg00630 and AtCg01060.
- Oxidized ferredoxin + Photon + Reduced plastocyanin + 0.0101866 prot_G00054 + 0.0144818 prot_G00197 + 0.00779213 prot_G00226 + 0.00905254 prot_G00259 + 0.00908125 prot_G00364 + 0.0110078 prot_G00452 + 0.00900086 prot_G00552 + 0.01352 prot_G01166 + 0.0137037 prot_G01172 + 0.0110085 prot_G01453 + 0.0965432 prot_G01565 + 0.0500043 prot_G01637 + 0.00296727 prot_P56768 + 0.00359532 prot_P56769 + 0.00648722 prot_P62090 => Reduced ferredoxin + Oxidized plastocyanin in the chloroplast. photosystem I (EC 1.97.1.12), encoded by ATIshikawa_CG10320 and ATIshikawa_CG10820 and ATIshikawa_1G17260 and ATIshikawa_1G37180 and ATIshikawa_1G38110 and ATIshikawa_1G47890 and ATIshikawa_1G51060 and ATIshikawa_2G20310 and ATIshikawa_2G45920 and ATIshikawa_4G13100 and ATIshikawa_4G20040 and ATIshikawa_5G62350 and AtCg00510 and AtCg00630 and AtCg01060. KEGG R09542; MetaNetX MNXR112961.
- O2, oxygen + Reduced ferredoxin + 0.0101866 prot_G00054 + 0.0144818 prot_G00197 + 0.00779213 prot_G00226 + 0.00905254 prot_G00259 + 0.00908125 prot_G00364 + 0.0110078 prot_G00452 + 0.00900086 prot_G00552 + 0.01352 prot_G01166 + 0.0137037 prot_G01172 + 0.0110085 prot_G01453 + 0.0500043 prot_G01560 + 0.0496691 prot_G01590 + 0.00296727 prot_P56768 + 0.00359532 prot_P56769 + 0.00648722 prot_P62090 => Oxidized ferredoxin + Superoxide in the chloroplast. Mehler reaction, oxygen reduction from PSI (EC 1.97.1.12), encoded by ATIshikawa_CG10470 and ATIshikawa_CG10660 and ATIshikawa_1G17260 and ATIshikawa_1G37180 and ATIshikawa_1G38110 and ATIshikawa_1G47890 and ATIshikawa_1G51060 and ATIshikawa_2G20310 and ATIshikawa_2G45920 and ATIshikawa_4G13100 and ATIshikawa_4G20040 and ATIshikawa_5G62350 and AtCg00510 and AtCg00630 and AtCg01060.
- Oxidized ferredoxin + Photon + Reduced plastocyanin + 0.0101866 prot_G00054 + 0.0144818 prot_G00197 + 0.00779213 prot_G00226 + 0.00905254 prot_G00259 + 0.00908125 prot_G00364 + 0.0110078 prot_G00452 + 0.00900086 prot_G00552 + 0.01352 prot_G01166 + 0.0137037 prot_G01172 + 0.0110085 prot_G01453 + 0.0500043 prot_G01560 + 0.0496691 prot_G01590 + 0.00296727 prot_P56768 + 0.00359532 prot_P56769 + 0.00648722 prot_P62090 => Reduced ferredoxin + Oxidized plastocyanin in the chloroplast. photosystem I (EC 1.97.1.12), encoded by ATIshikawa_CG10470 and ATIshikawa_CG10660 and ATIshikawa_1G17260 and ATIshikawa_1G37180 and ATIshikawa_1G38110 and ATIshikawa_1G47890 and ATIshikawa_1G51060 and ATIshikawa_2G20310 and ATIshikawa_2G45920 and ATIshikawa_4G13100 and ATIshikawa_4G20040 and ATIshikawa_5G62350 and AtCg00510 and AtCg00630 and AtCg01060. KEGG R09542; MetaNetX MNXR112961.
- O2, oxygen + Reduced ferredoxin + 0.0101866 prot_G00054 + 0.0144818 prot_G00197 + 0.00779213 prot_G00226 + 0.00905254 prot_G00259 + 0.00908125 prot_G00364 + 0.0110078 prot_G00452 + 0.00900086 prot_G00552 + 0.01352 prot_G01166 + 0.0137037 prot_G01172 + 0.0110085 prot_G01453 + 0.0500043 prot_G01563 + 0.0425739 prot_G01584 + 0.00296727 prot_P56768 + 0.00359532 prot_P56769 + 0.00648722 prot_P62090 => Oxidized ferredoxin + Superoxide in the chloroplast. Mehler reaction, oxygen reduction from PSI (EC 1.97.1.12), encoded by ATIshikawa_CG10460 and ATIshikawa_CG10670 and ATIshikawa_1G17260 and ATIshikawa_1G37180 and ATIshikawa_1G38110 and ATIshikawa_1G47890 and ATIshikawa_1G51060 and ATIshikawa_2G20310 and ATIshikawa_2G45920 and ATIshikawa_4G13100 and ATIshikawa_4G20040 and ATIshikawa_5G62350 and AtCg00510 and AtCg00630 and AtCg01060.
- Oxidized ferredoxin + Photon + Reduced plastocyanin + 0.0101866 prot_G00054 + 0.0144818 prot_G00197 + 0.00779213 prot_G00226 + 0.00905254 prot_G00259 + 0.00908125 prot_G00364 + 0.0110078 prot_G00452 + 0.00900086 prot_G00552 + 0.01352 prot_G01166 + 0.0137037 prot_G01172 + 0.0110085 prot_G01453 + 0.0500043 prot_G01563 + 0.0425739 prot_G01584 + 0.00296727 prot_P56768 + 0.00359532 prot_P56769 + 0.00648722 prot_P62090 => Reduced ferredoxin + Oxidized plastocyanin in the chloroplast. photosystem I (EC 1.97.1.12), encoded by ATIshikawa_CG10460 and ATIshikawa_CG10670 and ATIshikawa_1G17260 and ATIshikawa_1G37180 and ATIshikawa_1G38110 and ATIshikawa_1G47890 and ATIshikawa_1G51060 and ATIshikawa_2G20310 and ATIshikawa_2G45920 and ATIshikawa_4G13100 and ATIshikawa_4G20040 and ATIshikawa_5G62350 and AtCg00510 and AtCg00630 and AtCg01060. KEGG R09542; MetaNetX MNXR112961.